Rhodopirellula_europaea_6C_1 (AuReMe/HoloInteract): L-histidine biosynthesis
Organism: Rhodopirellula europaea 6C
7 reactions and 8 genes.
The model file names no subsystems; reactions are grouped by the subsystem or pathway that their identifiers have in BiGG, VMH, KEGG or MetaCyc, so a group may be only a fragment of its pathway.

- L-histidinol phosphate + 2-oxoglutarate <-> 3-(imidazol-4-yl)-2-oxopropyl phosphate + L-glutamate in the cytosol. 5-Amino-2-oxopentanoate:2-oxoglutarate aminotransferase, encoded by BSI__Clin_U_DA1__k141_95184_134.
- D-erythro-1-(imidazol-4-yl)-glycerol 3-phosphate <-> 3-(imidazol-4-yl)-2-oxopropyl phosphate + H2O in the cytosol. D-erythro-1-(Imidazol-4-yl)glycerol 3-phosphate hydro-lyase, encoded by BSI__Clin_U_DA1__k141_95184_133.
- 1-(5-phospho-β-D-ribosyl)-ATP + diphosphate <-> ATP + 5-phospho-α-D-ribose 1-diphosphate in the cytosol. 1-(5-Phospho-D-ribosyl)-ATP:pyrophosphate phosphoribosyl-transferase, encoded by BSI__Clin_U_DA1__k141_189456_236.
- 1-(5-phospho-β-D-ribosyl)-ATP + H2O -> 1-(5-phospho-β-D-ribosyl)-AMP + diphosphate + H+ in the cytosol. Phosphoribosyl-ATP pyrophosphohydrolase, encoded by BSI__Clin_U_DA1__k141_189456_237.
- 1-(5-phospho-β-D-ribosyl)-AMP + H2O <-> 1-(5-phospho-β-D-ribosyl)-5-[(5-phosphoribosylamino)methylideneamino]imidazole-4-carboxamide in the cytosol. 1-(5-phospho-D-ribosyl)-AMP 1,6-hydrolase, encoded by BSI__Clin_U_DA1__k141_116922_193.
- 1-(5-phospho-β-D-ribosyl)-5-[(5-phosphoribosylamino)methylideneamino]imidazole-4-carboxamide <-> phosphoribulosylformimino-AICAR-phosphate in the cytosol. N-(5'-Phospho-D-ribosylformimino)-5-amino-1-, encoded by (BSI__Clin_U_DA1__k141_102776_169) or (BSI__Clin_U_DA1__k141_117963_48).
- phosphoribulosylformimino-AICAR-phosphate + L-glutamine -> H+ + L-glutamate + D-erythro-1-(imidazol-4-yl)-glycerol 3-phosphate + 5-amino-1-(5-phospho-D-ribosyl)imidazole-4-carboxamide in the cytosol. imidazoleglycerol-phosphate synthase, encoded by BSI__Clin_U_DA1__k141_113639_9.

Genes: BSI__Clin_U_DA1__k141_113639_9, BSI__Clin_U_DA1__k141_102776_169, BSI__Clin_U_DA1__k141_117963_48, BSI__Clin_U_DA1__k141_95184_134, BSI__Clin_U_DA1__k141_95184_133, BSI__Clin_U_DA1__k141_189456_236, BSI__Clin_U_DA1__k141_116922_193, BSI__Clin_U_DA1__k141_189456_237